KBase model GCF_000230555.1: Lysine biosynthesis
Organism: Pelagibacterium halotolerans B2
9 reactions and 7 genes.
The model file names no subsystems; reactions are grouped by the subsystem or pathway that their identifiers have in BiGG, VMH, KEGG or MetaCyc, so a group may be only a fragment of its pathway.

1. N6-Acetyl-LL-2,6-diaminoheptanedioate amidohydrolase, EC 3.5.1.47
   H2O + N-acetyl-LL-2,6-diaminopimelate <-> Acetate + LL-2,6-Diaminopimelate  (cytosol)
   Genes: KKY_RS02045 and KKY_RS05830

2. LL-2,6-Diaminoheptanedioate 2-epimerase, EC 5.1.1.7
   LL-2,6-Diaminopimelate <-> meso-2,6-Diaminopimelate  (cytosol)
   Genes: KKY_RS16005

3. UDP-N-acetylmuramoyl-L-alanyl-D-glutamate:(L)-meso-2,6-diaminoheptanedioate gamma-ligase (ADP-forming), EC 6.3.2.13
   ATP + meso-2,6-Diaminopimelate + UDP-N-acetylmuramoyl-L-alanyl-D-glutamate -> ADP + Phosphate + H+ + UDP-N-acetylmuramoyl-L-alanyl-D-gamma-glutamyl-meso-2-6-diaminopimelate  (cytosol)
   Genes: KKY_RS09715

4. UDP-N-acetylmuramoyl-L-alanyl-D-glutamyl-meso-2,6-diaminoheptanedioate:D-alanyl-D-alanine ligase(ADP-forming), EC 6.3.2.10, 6.3.2.15
   ATP + Ala-Ala + UDP-N-acetylmuramoyl-L-alanyl-D-gamma-glutamyl-meso-2-6-diaminopimelate -> ADP + Phosphate + H+ + UDP-N-acetylmuramoyl-L-alanyl-D-glutamyl-6-carboxy-L-lysyl-D-alanyl- D-alanine  (cytosol)

5. meso-2,6-diaminoheptanedioate carboxy-lyase (L-lysine-forming), EC 4.1.1.20
   H+ + meso-2,6-Diaminopimelate -> CO2 + L-Lysine  (cytosol)
   Genes: KKY_RS14500

6. N-Succinyl-LL-2,6-diaminoheptanedioate amidohydrolase, EC 3.5.1.18
   H2O + N-Succinyl-L-2,6-diaminopimelate <-> Succinate + LL-2,6-Diaminopimelate  (cytosol)
   Genes: KKY_RS00295

7. rxn03012, EC 3.5.99.-
   L-2-Amino-6-oxopimelate -> H2O + H+ + tetrahydrodipicolinate  (cytosol)

8. Succinyl-CoA:2,3,4,5-tetrahydropyridine-2,6-dicarboxylate N-succinyltransferase, EC 2.3.1.117
   CoA + N-Succinyl-L-2-amino-6-oxopimelate -> H2O + Succinyl-CoA + tetrahydrodipicolinate  (cytosol)
   Genes: KKY_RS00300

9. 2,3,4,5-Tetrahydrodipicolinate:NADP+ oxidoreductase, EC 1.3.1.26
   NADPH + H+ + Dihydrodipicolinate -> NADP + tetrahydrodipicolinate  (cytosol)

Genes: KKY_RS16005, KKY_RS02045, KKY_RS05830, KKY_RS09715, KKY_RS14500, KKY_RS00300, KKY_RS00295